Biosynthesis of amino acids - Pseudomonas allii To-1
KEGG pathway pdal01230
Organism: Pseudomonas allii To-1 (Prokaryotes > Bacteria > other Gammaproteobacteria > Pseudomonadales)
Derived from the reference map by orthology, which does not show that the pathway is active here.
Only part of this genome's gene assignments is listed here.
Class: Pathway map

[Ornithine biosynthesis, glutamate => ornithine (module M00028, partly present)]
Step 1: L-Glutamate => N-Acetyl-L-glutamate. Reaction R00259.
Step 2: N-Acetyl-L-glutamate => N-Acetyl-L-glutamate 5-phosphate. ATP + N-Acetyl-L-glutamate <=> ADP + N-Acetyl-L-glutamate 5-phosphate (R02649, EC 2.7.2.8). Catalysed by acetylglutamate kinase: argB (PALTO1_57750).
Step 3: N-Acetyl-L-glutamate 5-phosphate => N-Acetyl-L-glutamate 5-semialdehyde. N-Acetyl-L-glutamate 5-semialdehyde + Orthophosphate + NADP+ <=> N-Acetyl-L-glutamate 5-phosphate + NADPH + H+ (R03443, EC 1.2.1.38). Catalysed by N-acetyl-gamma-glutamyl-phosphate reductase: argC (PALTO1_53330).
Step 4: N-Acetyl-L-glutamate 5-semialdehyde => N-Acetylornithine. Reaction R02283.
Step 5: N-Acetylornithine => L-Ornithine. N-Acetylornithine + H2O <=> Acetate + L-Ornithine (R00669, EC 3.5.1.16). Catalysed by acetylornithine deacetylase: argE_3 (PALTO1_56540).

[Further reactions]
  (2S,4S)-4-Hydroxy-2,3,4,5-tetrahydrodipicolinate => 2,3,4,5-Tetrahydrodipicolinate. 2,3,4,5-Tetrahydrodipicolinate + NAD+ + H2O <=> (2S,4S)-4-Hydroxy-2,3,4,5-tetrahydrodipicolinate + NADH + H+ (R04198, EC 1.17.1.8). Catalysed by 4-hydroxy-tetrahydrodipicolinate reductase: dapB (PALTO1_50850).
  (2S,4S)-4-Hydroxy-2,3,4,5-tetrahydrodipicolinate => 2,3,4,5-Tetrahydrodipicolinate. 2,3,4,5-Tetrahydrodipicolinate + NADP+ + H2O <=> (2S,4S)-4-Hydroxy-2,3,4,5-tetrahydrodipicolinate + NADPH + H+ (R04199, EC 1.17.1.8). Catalysed by 4-hydroxy-tetrahydrodipicolinate reductase: dapB.
  LL-2,6-Diaminoheptanedioate <=> meso-2,6-Diaminoheptanedioate (R02735, EC 5.1.1.7). Catalysed by diaminopimelate epimerase: dapF_2 (PALTO1_57350).
  2,3,4,5-Tetrahydrodipicolinate => N-Succinyl-2-L-amino-6-oxoheptanedioate. Succinyl-CoA + 2,3,4,5-Tetrahydrodipicolinate + H2O <=> CoA + N-Succinyl-2-L-amino-6-oxoheptanedioate (R04365, EC 2.3.1.117). Catalysed by 2,3,4,5-tetrahydropyridine-2,6-dicarboxylate N-succinyltransferase: dapD (PALTO1_12300).
  N-Acetyl-L-citrulline => L-Citrulline. N-Acetyl-L-citrulline + H2O <=> Acetate + L-Citrulline (R09107, EC 3.5.1.16). Catalysed by acetylornithine deacetylase: argE_3.
  2-Dehydro-3-deoxy-D-arabino-heptonate 7-phosphate => 3-Dehydroquinate. 2-Dehydro-3-deoxy-D-arabino-heptonate 7-phosphate <=> 3-Dehydroquinate + Orthophosphate (R03083, EC 4.2.3.4). Catalysed by 3-dehydroquinate synthase: aroB (PALTO1_03980).
  Glycerone phosphate <=> D-Glyceraldehyde 3-phosphate. D-Glyceraldehyde 3-phosphate <=> Glycerone phosphate (R01015, EC 5.3.1.1). Catalysed by triosephosphate isomerase (TIM): tpiA (PALTO1_50750).
  Phosphoenolpyruvate => Pyruvate. ATP + Pyruvate <=> ADP + Phosphoenolpyruvate (R00200, EC 2.7.1.40). Catalysed by pyruvate kinase: pyk_1 (PALTO1_17590), pyk_2 (PALTO1_47740).
  L-Methionine => S-Adenosyl-L-methionine. Orthophosphate + Diphosphate + S-Adenosyl-L-methionine <=> ATP + L-Methionine + H2O (R00177, EC 2.5.1.6). Catalysed by S-adenosylmethionine synthetase: metK (PALTO1_54990).
  O-Phospho-L-serine => L-Serine. O-Phospho-L-serine + H2O <=> L-Serine + Orthophosphate (R00582, EC 3.1.3.3). Catalysed by phosphoserine phosphatase: serB (PALTO1_04850).
  Phenylpyruvate => L-Phenylalanine. L-Phenylalanine + 2-Oxoglutarate <=> Phenylpyruvate + L-Glutamate (R00694, EC 2.6.1.9). Catalysed by histidinol-phosphate aminotransferase: hisC_1 (PALTO1_08800), hisC_2 (PALTO1_16130).
  3-(4-Hydroxyphenyl)pyruvate => L-Tyrosine. L-Tyrosine + 2-Oxoglutarate <=> 3-(4-Hydroxyphenyl)pyruvate + L-Glutamate (R00734, EC 2.6.1.9). Catalysed by histidinol-phosphate aminotransferase: hisC_1, hisC_2.
  3-(Imidazol-4-yl)-2-oxopropyl phosphate => L-Histidinol phosphate. L-Histidinol phosphate + 2-Oxoglutarate <=> 3-(Imidazol-4-yl)-2-oxopropyl phosphate + L-Glutamate (R03243, EC 2.6.1.9). Catalysed by histidinol-phosphate aminotransferase: hisC_1, hisC_2.
